AGORA2 Streptococcus agalactiae ILRI112: NAD metabolism
Organism: Streptococcus agalactiae ILRI112
11 reactions and 11 genes.

reaction | equation | compartment | EC | gene rule | PMID
NAD Kinase | ATP + NAD+ → ADP + H+ + NADP+ | cytosol | 2.7.1.23 | SAIL_12060 | -
NAD kinase (dTTP) | dTTP + NAD+ → dTDP + H+ + NADP+ | cytosol | 2.7.1.23 | SAIL_12060 | -
NADH peroxidase | Hydrogen peroxide + H+ + NADH → 2 H2O + NAD+ | cytosol | - | SAIL_3460 or SAIL_10760 | -
Purine-Nucleoside Phosphorylase | phosphate + N-Ribosylnicotinamide ⇌ H+ + Nicotinamide + alpha-D-Ribose 1-phosphate | cytosol | 2.4.2.-, 2.4.2.1 | (SAIL_12960 or SAIL_12980) or SAIL_12980 | -
nicotinamidase | H2O + Nicotinamide → Nicotinate + Ammonium | cytosol | 3.5.1.19 | SAIL_17280 | -
NAPRTase | H+ + Nicotinate + 5-Phospho-alpha-D-ribose 1-diphosphate → Nicotinate D-ribonucleotide + Diphosphate | cytosol | 2.4.2.11 | SAIL_3660 | -
Nicotinate-Nucleotide Adenylyltransferase | ATP + H+ + Nicotinate D-ribonucleotide → Deamino-NAD+ + Diphosphate | cytosol | 2.7.7.1, 2.7.7.18 | 1318615.3.1617_4.peg | -
NAD synthase (nh3) | ATP + Deamino-NAD+ + Ammonium → AMP + H+ + NAD+ + Diphosphate | cytosol | 6.3.1.5, 6.3.5.1 | 1318615.3.293.peg | -
Nicotinate-nucleotide dimethylbenzimidazole phosphoribosyltransferase | 5,6-Dimethylbenzimidazole + Nicotinate D-ribonucleotide → N1-(5-Phospho-alpha-D-ribosyl)-5,6-dimethylbenzimidazole + H+ + Nicotinate | cytosol | 2.4.2.21 | - | -
nucleotide phosphatase | H+ + Nicotinate + alpha-D-Ribose 1-phosphate ⇌ Nicotinate D-ribonucleoside + phosphate | cytosol | 2.4.2.1 | SAIL_12960 or SAIL_12980 | -
Nicotinate D-Ribonucleotide Phosphohydrolase | H2O + Nicotinate D-ribonucleotide → Nicotinate D-ribonucleoside + phosphate | cytosol | 3.1.3.-, 3.1.3.5 | SAIL_13790 or SAIL_13800 | -

Genes: SAIL_12060, 1318615.3.293.peg, SAIL_3660, SAIL_17280, 1318615.3.1617_4.peg, SAIL_12960, SAIL_12980, SAIL_3460, SAIL_10760, SAIL_13790, SAIL_13800